Biosynthesis of secondary metabolites - Pseudomonas aeruginosa MTB-1 (part 3 of 3)
KEGG pathway paem01110
Organism: Pseudomonas aeruginosa MTB-1 (Prokaryotes > Bacteria > other Gammaproteobacteria > Pseudomonas)
Derived from the reference map by orthology, which does not show that the pathway is active here.

Further reactions:
* Phosphatidylserine <=> Phosphatidylethanolamine. Phosphatidylserine <=> Phosphatidylethanolamine + CO2 (R02055, EC 4.1.1.65). Catalysed by phosphatidylserine decarboxylase: U769_27160.
* Phosphatidate <=> CDP-diacylglycerol. CTP + Phosphatidate <=> Diphosphate + CDP-diacylglycerol (R01799, EC 2.7.7.41). Catalysed by phosphatidate cytidylyltransferase: U769_06635, U769_12540.
* CDP-diacylglycerol <=> Phosphatidylcholine. CDP-diacylglycerol + Choline <=> CMP + Phosphatidylcholine (R05794, EC 2.7.8.24). Catalysed by phosphatidylcholine synthase: U769_05570.
* Phosphatidate <=> 1-Acyl-sn-glycerol 3-phosphate. Phosphatidate + CoA <=> 1-Acyl-sn-glycerol 3-phosphate + Acyl-CoA (R02241, EC 2.3.1.51). Catalysed by 1-acyl-sn-glycerol-3-phosphate acyltransferase: U769_00025.
* Phosphatidylcholine <=> 1,2-Diacyl-sn-glycerol. Phosphatidylcholine + H2O <=> 1,2-Diacyl-sn-glycerol + Choline phosphate (R01312, EC 3.1.4.3). Catalysed by phospholipase C: U769_08250, U769_21595.
* 1,2-Diacyl-sn-glycerol <=> Phosphatidate. ATP + 1,2-Diacyl-sn-glycerol <=> ADP + Phosphatidate (R02240, EC 2.7.1.107). Catalysed by diacylglycerol kinase (ATP): U769_06875.
* Phosphatidylethanolamine <=> 1,2-Diacyl-sn-glycerol. Phosphatidylethanolamine + H2O <=> 1,2-Diacyl-sn-glycerol + Ethanolamine phosphate (R02052, EC 3.1.4.3). Catalysed by phospholipase C: U769_08250, U769_21595.
* ADP <=> ATP. ATP + NDP <=> ADP + Nucleoside triphosphate (R00331, EC 2.7.4.6). Catalysed by nucleoside-diphosphate kinase: U769_05835.
* L-Glutamate 5-semialdehyde <=> L-Glutamyl 5-phosphate. L-Glutamate 5-semialdehyde + Orthophosphate + NADP+ <=> L-Glutamyl 5-phosphate + NADPH + H+ (R03313, EC 1.2.1.41). Catalysed by glutamate-5-semialdehyde dehydrogenase: proA (U769_04805).
* N-Acetyl-L-glutamate 5-semialdehyde <=> N-Acetyl-L-glutamate 5-phosphate. N-Acetyl-L-glutamate 5-semialdehyde + Orthophosphate + NADP+ <=> N-Acetyl-L-glutamate 5-phosphate + NADPH + H+ (R03443, EC 1.2.1.38). Catalysed by N-acetyl-gamma-glutamyl-phosphate reductase: argC (U769_03370).
* L-Ornithine <=> Putrescine. L-Ornithine <=> Putrescine + CO2 (R00670, EC 4.1.1.17). Catalysed by ornithine decarboxylase: U769_24285.
* S-Adenosylmethioninamine + Putrescine <=> Spermidine. S-Adenosylmethioninamine + Putrescine <=> 5'-Methylthioadenosine + Spermidine (R01920, EC 2.5.1.16). Catalysed by spermidine synthase: U769_17290, U769_26210.
* sn-Glycerol 3-phosphate <=> Glycerone phosphate. sn-Glycerol 3-phosphate + NAD+ <=> Glycerone phosphate + NADH + H+ (R00842, EC 1.1.1.94). Catalysed by glycerol-3-phosphate dehydrogenase (NAD(P)+): U769_17675.
* sn-Glycerol 3-phosphate <=> Glycerone phosphate. sn-Glycerol 3-phosphate + NADP+ <=> Glycerone phosphate + NADPH + H+ (R00844, EC 1.1.1.94). Catalysed by glycerol-3-phosphate dehydrogenase (NAD(P)+): U769_17675.
* sn-Glycerol 3-phosphate <=> Glycerone phosphate. sn-Glycerol 3-phosphate + FAD <=> Glycerone phosphate + FADH2 (R00848, EC 1.1.5.3). Catalysed by glycerol-3-phosphate dehydrogenase: glpD (U769_06970), U769_09805, U769_18315.
* sn-Glycerol 3-phosphate <=> 1-Acyl-sn-glycerol 3-phosphate. sn-Glycerol 3-phosphate + Acyl-CoA <=> 1-Acyl-sn-glycerol 3-phosphate + CoA (R00851, EC 2.3.1.15). Catalysed by glycerol-3-phosphate O-acyltransferase: U769_06525.
* sn-Glycerol 3-phosphate <=> 1-Acyl-sn-glycerol 3-phosphate. Acyl phosphate + sn-Glycerol 3-phosphate <=> 1-Acyl-sn-glycerol 3-phosphate + Orthophosphate (R12241, EC 2.3.1.275). Catalysed by acyl phosphate:glycerol-3-phosphate acyltransferase: U769_02975.
* D-Ribulose 5-phosphate <=> D-Xylulose 5-phosphate (R01529, EC 5.1.3.1). Catalysed by ribulose-phosphate 3-epimerase: U769_03105.
* 2-Polyprenyl-6-methoxyphenol <=> 2-Polyprenyl-6-methoxy-1,4-benzoquinone. 2-Polyprenyl-6-methoxyphenol + Oxygen <=> 2-Polyprenyl-6-methoxy-1,4-benzoquinone + H2O (R08773, EC 1.14.13.-). Catalysed by 2-octaprenyl-6-methoxyphenol hydroxylase: U769_28760.
* 2-Polyprenyl-6-methoxy-1,4-benzoquinone <=> 2-Polyprenyl-3-methyl-6-methoxy-1,4-benzoquinone. 2-Polyprenyl-6-methoxy-1,4-benzoquinone + S-Adenosyl-L-methionine <=> 2-Polyprenyl-3-methyl-6-methoxy-1,4-benzoquinone + S-Adenosyl-L-homocysteine (R08774). Catalysed by demethylmenaquinone methyltransferase / 2-methoxy-6-polyprenyl-1,4-benzoquinol methylase: ubiE.
* 2-Polyprenyl-3-methyl-6-methoxy-1,4-benzoquinone <=> 2-Polyprenyl-3-methyl-5-hydroxy-6-methoxy-1,4-benzoquinone. 2-Polyprenyl-3-methyl-6-methoxy-1,4-benzoquinone + Reduced acceptor + Oxygen <=> 2-Polyprenyl-3-methyl-5-hydroxy-6-methoxy-1,4-benzoquinone + Acceptor + H2O (R08775, EC 1.14.13.-). Catalysed by 3-demethoxyubiquinol 3-hydroxylase: U769_03335.
* D-Fructose 1,6-bisphosphate <=> Glycerone phosphate + D-Glyceraldehyde 3-phosphate (R01068, EC 4.1.2.13). Catalysed by fructose-bisphosphate aldolase, class II: U769_02835.
* D-Glyceraldehyde 3-phosphate <=> Glycerone phosphate (R01015, EC 5.3.1.1). Catalysed by triosephosphate isomerase (TIM): U769_26080.
* D-Glyceraldehyde 3-phosphate <=> 3-Phospho-D-glyceroyl phosphate. D-Glyceraldehyde 3-phosphate + Orthophosphate + NAD+ <=> 3-Phospho-D-glyceroyl phosphate + NADH + H+ (R01061, EC 1.2.1.12). Catalysed by glyceraldehyde 3-phosphate dehydrogenase (phosphorylating): gapA (U769_08940), U769_09925.
* D-Glyceraldehyde 3-phosphate + D-Fructose 6-phosphate <=> D-Erythrose 4-phosphate + D-Xylulose 5-phosphate. D-Fructose 6-phosphate + D-Glyceraldehyde 3-phosphate <=> D-Erythrose 4-phosphate + D-Xylulose 5-phosphate (R01067, EC 2.2.1.1). Catalysed by transketolase: U769_02800.
* D-Glyceraldehyde 3-phosphate + Sedoheptulose 7-phosphate <=> D-Xylulose 5-phosphate + D-Ribose 5-phosphate. Sedoheptulose 7-phosphate + D-Glyceraldehyde 3-phosphate <=> D-Ribose 5-phosphate + D-Xylulose 5-phosphate (R01641, EC 2.2.1.1). Catalysed by transketolase: U769_02800.
* D-Ribose 5-phosphate <=> 5-Phospho-alpha-D-ribose 1-diphosphate. ATP + D-Ribose 5-phosphate <=> AMP + 5-Phospho-alpha-D-ribose 1-diphosphate (R01049, EC 2.7.6.1). Catalysed by ribose-phosphate pyrophosphokinase: U769_25565.
* D-Ribose 5-phosphate <=> D-Ribulose 5-phosphate (R01056, EC 5.3.1.6). Catalysed by ribose 5-phosphate isomerase A: U769_01695.
* D-Glyceraldehyde 3-phosphate + Sedoheptulose 7-phosphate <=> D-Erythrose 4-phosphate + D-Fructose 6-phosphate. Sedoheptulose 7-phosphate + D-Glyceraldehyde 3-phosphate <=> D-Erythrose 4-phosphate + D-Fructose 6-phosphate (R08575, EC 2.2.1.2). Catalysed by transaldolase: U769_11030.
* D-Fructose 6-phosphate <=> D-Fructose 1,6-bisphosphate. D-Fructose 1,6-bisphosphate + H2O <=> D-Fructose 6-phosphate + Orthophosphate (R00762, EC 3.1.3.11). Catalysed by fructose-1,6-bisphosphatase I: U769_27910.
* L-2-Aminoadipate <=> 2-Oxoadipate. L-2-Aminoadipate + 2-Oxoglutarate <=> 2-Oxoadipate + L-Glutamate (R01939, EC 2.6.1.39). Catalysed by 2-aminoadipate transaminase: U769_17470.
* 2-Oxoadipate <=> Glutaryl-CoA. 2-Oxoadipate + CoA + NAD+ <=> Glutaryl-CoA + CO2 + NADH + H+ (R01933, EC 1.2.1.-). Catalysed by dihydrolipoyl dehydrogenase: U769_13955, U769_17805, U769_26505; 2-oxoglutarate dehydrogenase E2 component (dihydrolipoamide succinyltransferase): U769_17810.
* Glutaryl-CoA <=> Crotonoyl-CoA. Glutaryl-CoA + Electron-transferring flavoprotein <=> Crotonoyl-CoA + Reduced electron-transferring flavoprotein + CO2 (R02488, EC 1.3.8.6). Catalysed by glutaryl-CoA dehydrogenase: U769_02290.
* Indole <=> L-Tryptophan. L-Serine + Indole <=> L-Tryptophan + H2O (R00674, EC 4.2.1.20). Catalysed by tryptophan synthase alpha chain: trpA; tryptophan synthase beta chain: U769_00185.
* S-Adenosyl-L-methionine <=> S-Adenosylmethioninamine. S-Adenosyl-L-methionine + H+ <=> S-Adenosylmethioninamine + CO2 (R00178, EC 4.1.1.50). Catalysed by S-adenosylmethionine decarboxylase: U769_03330, U769_26205.
* (2-Aminobenzoyl)acetate <=> 2-Hydroxylaminobenzoylacetate (R13729). Catalysed by 2-aminobenzoylacetate monooxygenase: U769_03875.
* Urea <=> Urea-1-carboxylate. ATP + Urea + HCO3- <=> ADP + Orthophosphate + Urea-1-carboxylate (R00774, EC 6.3.4.6). Catalysed by urea/guanidine carboxylase: U769_02535.
* L-Arginine <=> L-Citrulline. L-Arginine + H2O <=> L-Citrulline + Ammonia (R00552, EC 3.5.3.6). Catalysed by arginine deiminase: U769_28495.
* L-Arginine <=> Agmatine. L-Arginine <=> Agmatine + CO2 (R00566, EC 4.1.1.19). Catalysed by arginine decarboxylase: U769_16585; arginine decarboxylase: U769_26555.
* Agmatine <=> N-Carbamoylputrescine. Agmatine + H2O <=> N-Carbamoylputrescine + Ammonia (R01416, EC 3.5.3.12). Catalysed by agmatine deiminase: U769_01495, U769_19640, U769_19655.
* Prephenate <=> 3-(4-Hydroxyphenyl)pyruvate. Prephenate + NAD+ <=> 3-(4-Hydroxyphenyl)pyruvate + CO2 + NADH + H+ (R01728, EC 1.3.1.12). Catalysed by cyclohexadieny/prephenate dehydrogenase / 3-phosphoshikimate 1-carboxyvinyltransferase: U769_09095.
* Isocitrate <=> Oxalosuccinate. Isocitrate + NADP+ <=> Oxalosuccinate + NADPH + H+ (R01899, EC 1.1.1.42). Catalysed by isocitrate dehydrogenase: U769_12050, U769_12055.
* Oxalosuccinate <=> 2-Oxoglutarate. Oxalosuccinate <=> 2-Oxoglutarate + CO2 (R00268, EC 1.1.1.42). Catalysed by isocitrate dehydrogenase: U769_12050, U769_12055.
* (S)-Malate <=> Oxaloacetate. (S)-Malate + Quinone <=> Oxaloacetate + Hydroquinone (R00361, EC 1.1.5.4). Catalysed by malate dehydrogenase (quinone): U769_07530, U769_25410.
* (S)-Malate <=> Fumarate. (S)-Malate <=> Fumarate + H2O (R01082, EC 4.2.1.2). Catalysed by fumarate hydratase, class I: U769_23340; fumarate hydratase, class II: fumC (U769_21545), U769_24040.
* D-Glucose 1-phosphate <=> alpha-D-Glucose 6-phosphate (R00959, EC 5.4.2.2). Catalysed by phosphomannomutase / phosphoglucomutase: U769_29265.
* alpha-D-Glucose 6-phosphate <=> beta-D-Glucose 6-phosphate (R02739, EC 5.1.3.15, 5.3.1.9). Catalysed by glucose-6-phosphate 1-epimerase: U769_29795; glucose-6-phosphate isomerase: U769_25990.
* beta-D-Glucose 6-phosphate <=> D-Glucono-1,5-lactone 6-phosphate. beta-D-Glucose 6-phosphate + NADP+ <=> D-Glucono-1,5-lactone 6-phosphate + NADPH + H+ (R02736, EC 1.1.1.363, 1.1.1.49). Catalysed by glucose-6-phosphate 1-dehydrogenase: U769_09000, U769_29885.
* D-Glucono-1,5-lactone 6-phosphate <=> 6-Phospho-D-gluconate. D-Glucono-1,5-lactone 6-phosphate + H2O <=> 6-Phospho-D-gluconate (R02035, EC 3.1.1.31). Catalysed by 6-phosphogluconolactonase: U769_09005; 6-phosphogluconolactonase: U769_03830.
* beta-D-Glucose 6-phosphate <=> D-Glucono-1,5-lactone 6-phosphate. beta-D-Glucose 6-phosphate + NAD+ <=> D-Glucono-1,5-lactone 6-phosphate + NADH + H+ (R10907, EC 1.1.1.363). Catalysed by glucose-6-phosphate 1-dehydrogenase: U769_09000, U769_29885.
* alpha-D-Glucose 6-phosphate <=> beta-D-Fructose 6-phosphate (R02740, EC 5.3.1.9). Catalysed by glucose-6-phosphate isomerase: U769_25990.
* alpha-D-Glucose 6-phosphate <=> D-Fructose 6-phosphate (R13199, EC 5.3.1.9). Catalysed by glucose-6-phosphate isomerase: U769_25990.
* D-Glucose 1-phosphate <=> D-Glucose 6-phosphate (R08639, EC 5.4.2.2). Catalysed by phosphomannomutase / phosphoglucomutase: U769_29265.
* D-Glucose 6-phosphate <=> D-Glucose. ATP + D-Glucose <=> ADP + D-Glucose 6-phosphate (R00299, EC 2.7.1.2). Catalysed by glucokinase: U769_08950.
* D-Gluconic acid <=> 6-Phospho-D-gluconate. ATP + D-Gluconic acid <=> ADP + 6-Phospho-D-gluconate (R01737, EC 2.7.1.12). Catalysed by gluconokinase: U769_13615.
* D-Glucose <=> D-Glucono-1,5-lactone. D-Glucose + Ubiquinone <=> D-Glucono-1,5-lactone + Ubiquinol (R06620, EC 1.1.5.2). Catalysed by quinoprotein glucose dehydrogenase: U769_13755.
* D-Glucose 6-phosphate <=> D-Fructose 6-phosphate (R00771, EC 5.3.1.9). Catalysed by glucose-6-phosphate isomerase: U769_25990.
* 1D-myo-Inositol 3-phosphate <=> myo-Inositol. 1D-myo-Inositol 3-phosphate + H2O <=> myo-Inositol + Orthophosphate (R01187, EC 3.1.3.25). Catalysed by myo-inositol-1(or 4)-monophosphatase: U769_05780.
* Starch <=> D-Glucose 1-phosphate. Starch + Orthophosphate <=> Amylose + D-Glucose 1-phosphate (R02111, EC 2.4.1.1). Catalysed by glycogen phosphorylase: U769_14575; 4-alpha-glucanotransferase: U769_14475.
* Starch <=> Maltose + Dextrin. Starch <=> Dextrin + Maltose (R02112, EC 3.2.1.1). Catalysed by maltose alpha-D-glucosyltransferase / alpha-amylase: U769_14530.
* Maltodextrin <=> Maltose. Maltodextrin + H2O <=> Maltose (R11262, EC 3.2.1.1). Catalysed by maltose alpha-D-glucosyltransferase / alpha-amylase: U769_14530.
* alpha,alpha-Trehalose <=> D-Glucose. alpha,alpha-Trehalose + H2O <=> 2 D-Glucose (R00010, EC 3.2.1.28). Catalysed by alpha,alpha-trehalase: treF (U769_13155).
* L-Homoserine <=> O-Succinyl-L-homoserine. Succinyl-CoA + L-Homoserine <=> CoA + O-Succinyl-L-homoserine (R01777, EC 2.3.1.46). Catalysed by homoserine O-acetyltransferase/O-succinyltransferase: metX (U769_02010).
* Succinate <=> Succinyl-CoA. ATP + Succinate + CoA <=> ADP + Orthophosphate + Succinyl-CoA (R00405, EC 6.2.1.5). Catalysed by succinyl-CoA synthetase alpha subunit: U769_17795; succinyl-CoA synthetase beta subunit: sucC (U769_17800).
* Succinate <=> Fumarate. Quinone + Succinate <=> Hydroquinone + Fumarate (R02164, EC 1.3.5.1). Catalysed by succinate dehydrogenase flavoprotein subunit: sdhA (U769_17825); succinate dehydrogenase iron-sulfur subunit: sdhB (U769_17820); succinate dehydrogenase cytochrome b subunit: U769_17835; succinate dehydrogenase membrane anchor subunit: U769_17830.
* Succinate <=> Succinyl-CoA. Succinyl-CoA + Acetate <=> Acetyl-CoA + Succinate (R10343, EC 2.8.3.18). Catalysed by succinyl-CoA:acetate CoA-transferase: U769_29920.
* L-Threonine <=> Glycine. L-Threonine <=> Glycine + Acetaldehyde (R00751, EC 4.1.2.48). Catalysed by threonine aldolase: U769_21300, U769_29750.
* L-Threonine <=> 2-Oxobutanoate. L-Threonine <=> 2-Oxobutanoate + Ammonia (R00996, EC 4.3.1.19). Catalysed by threonine dehydratase: U769_01700, U769_19120, U769_21560.
* beta-Citronellol <=> (R)-(+)-Citronellal. beta-Citronellol + NAD+ <=> (R)-(+)-Citronellal + NADH + H+ (R10125, EC 1.1.1.-). Catalysed by citronellol/citronellal dehydrogenase: U769_10515; citronellol/citronellal dehydrogenase: U769_10490.
* Penicillin <=> 6-Aminopenicillanate. Penicillin + H2O <=> Carboxylate + 6-Aminopenicillanate (R02170, EC 3.5.1.11). Catalysed by penicillin G amidase: U769_01560, U769_16190.
* Fe-coproporphyrin III <=> Coproporphyrin III. Fe-coproporphyrin III + 2 H+ <=> Coproporphyrin III + Fe2+ (R11329, EC 4.99.1.9). Catalysed by protoporphyrin/coproporphyrin ferrochelatase: U769_25485.
* Aminofructose 6-phosphate <=> Iminoerythrose 4-phosphate. Aminofructose 6-phosphate + D-Ribose 5-phosphate <=> Iminoerythrose 4-phosphate + Sedoheptulose 7-phosphate (R06590, EC 2.2.1.1). Catalysed by transketolase: U769_02800.
* AMP <=> ADP. ATP + AMP <=> 2 ADP (R00127, EC 2.7.4.3). Catalysed by adenylate kinase: U769_06460.
* IMP <=> 1-(5'-Phosphoribosyl)-5-formamido-4-imidazolecarboxamide. IMP + H2O <=> 1-(5'-Phosphoribosyl)-5-formamido-4-imidazolecarboxamide (R01127, EC 3.5.4.10). Catalysed by phosphoribosylaminoimidazolecarboxamide formyltransferase / IMP cyclohydrolase: purH (U769_26630).
* IMP <=> Xanthosine 5'-phosphate. IMP + NAD+ + H2O <=> Xanthosine 5'-phosphate + NADH + H+ (R01130, EC 1.1.1.205). Catalysed by IMP dehydrogenase: U769_06025.
* Xanthosine 5'-phosphate <=> Xanthine. Xanthosine 5'-phosphate + Diphosphate <=> Xanthine + 5-Phospho-alpha-D-ribose 1-diphosphate (R02142, EC 2.4.2.22, 2.4.2.8). Catalysed by hypoxanthine phosphoribosyltransferase: U769_25435; xanthine phosphoribosyltransferase: U769_29150.
* Xanthosine 5'-phosphate <=> Xanthosine. Xanthosine 5'-phosphate + H2O <=> Xanthosine + Orthophosphate (R02719, EC 3.1.3.5). Catalysed by 5'/3'-nucleotidase: U769_06765.
* Xanthosine <=> Xanthine. Xanthosine + Orthophosphate <=> Xanthine + alpha-D-Ribose 1-phosphate (R02297, EC 2.4.2.1). Catalysed by purine/pyrimidine-nucleoside phosphorylase: U769_17875.
* L-Asparagine <=> L-Aspartate. L-Asparagine + H2O <=> L-Aspartate + Ammonia (R00485, EC 3.5.1.1, 3.5.1.38). Catalysed by L-asparaginase: U769_13940; glutamin-(asparagin-)ase: U769_19065.
* Sulfate <=> Adenylyl sulfate. ATP + Sulfate <=> Diphosphate + Adenylyl sulfate (R00529, EC 2.7.7.4). Catalysed by bifunctional enzyme CysN/CysC: U769_23900; sulfate adenylyltransferase subunit 2: U769_23905.
* L-Asparagine <=> L-Aspartate. ATP + L-Aspartate + L-Glutamine + H2O <=> AMP + Diphosphate + L-Asparagine + L-Glutamate (R00578, EC 6.3.5.4). Catalysed by asparagine synthase (glutamine-hydrolysing): U769_00285, U769_07495, U769_14860.
* N-Acetylornithine <=> L-Ornithine. N-Acetylornithine + H2O <=> Acetate + L-Ornithine (R00669, EC 3.5.1.16). Catalysed by acetylornithine deacetylase: U769_28675, U769_29630.
* Ethanol <=> Acetaldehyde. Ethanol + NADP+ <=> Acetaldehyde + NADPH + H+ (R00746, EC 1.1.1.2). Catalysed by alcohol dehydrogenase (NADP+): U769_13830.
* Ethanol <=> Acetaldehyde. Ethanol + NAD+ <=> Acetaldehyde + NADH + H+ (R00754, EC 1.1.1.1). Catalysed by S-(hydroxymethyl)glutathione dehydrogenase / alcohol dehydrogenase: U769_06745; alcohol dehydrogenase, propanol-preferring: U769_29820.
* 5-Phosphoribosylamine <=> 5-Phospho-alpha-D-ribose 1-diphosphate. 5-Phosphoribosylamine + Diphosphate + L-Glutamate <=> L-Glutamine + 5-Phospho-alpha-D-ribose 1-diphosphate + H2O (R01072, EC 2.4.2.14). Catalysed by amidophosphoribosyltransferase: U769_09360.
* L-Leucine <=> 4-Methyl-2-oxopentanoate. L-Leucine + H2O + NAD+ <=> 4-Methyl-2-oxopentanoate + Ammonia + NADH + H+ (R01088, EC 1.4.1.9). Catalysed by leucine dehydrogenase: U769_07700.
* L-Leucine <=> 4-Methyl-2-oxopentanoate. L-Leucine + 2-Oxoglutarate <=> 4-Methyl-2-oxopentanoate + L-Glutamate (R01090, EC 2.6.1.42). Catalysed by branched-chain amino acid aminotransferase: U769_27440.
* Butanoyl-CoA <=> Crotonoyl-CoA. Butanoyl-CoA + NAD+ <=> Crotonoyl-CoA + NADH + H+ (R01171, EC 1.3.1.44). Catalysed by enoyl-[acyl-carrier protein] reductase / trans-2-enoyl-CoA reductase (NAD+): U769_10185.
* Butanoyl-CoA <=> Crotonoyl-CoA. Butanoyl-CoA + FAD <=> FADH2 + Crotonoyl-CoA (R01175, EC 1.3.8.1, 1.3.8.7). Catalysed by butyryl-CoA dehydrogenase: U769_12455; acyl-CoA dehydrogenase: U769_12465, U769_14210, U769_18085, U769_21415, U769_27270, U769_27345.
* beta-D-Glucose <=> beta-D-Glucose 6-phosphate. ATP + beta-D-Glucose <=> ADP + beta-D-Glucose 6-phosphate (R01600, EC 2.7.1.2). Catalysed by glucokinase: U769_08950.
* Apo-[acyl-carrier protein] <=> Acyl-carrier protein. CoA + Apo-[acyl-carrier protein] <=> Adenosine 3',5'-bisphosphate + Acyl-carrier protein (R01625, EC 2.7.8.7). Catalysed by enterobactin synthetase component D / holo-[acyl-carrier protein] synthase: U769_19945.
* alpha-D-Glucose <=> alpha-D-Glucose 6-phosphate. ATP + alpha-D-Glucose <=> ADP + alpha-D-Glucose 6-phosphate (R01786, EC 2.7.1.2). Catalysed by glucokinase: U769_08950.
* (S)-3-Hydroxybutanoyl-CoA <=> Acetoacetyl-CoA. (S)-3-Hydroxybutanoyl-CoA + NAD+ <=> Acetoacetyl-CoA + NADH + H+ (R01975, EC 1.1.1.35). Catalysed by 3-hydroxyacyl-CoA dehydrogenase / enoyl-CoA hydratase / 3-hydroxybutyryl-CoA epimerase: U769_17035; 3-hydroxyacyl-CoA dehydrogenase / enoyl-CoA hydratase / 3-hydroxybutyryl-CoA epimerase / enoyl-CoA isomerase: fadB (U769_09860).
* N-Acetylornithine <=> N-Acetyl-L-glutamate 5-semialdehyde. N-Acetylornithine + 2-Oxoglutarate <=> N-Acetyl-L-glutamate 5-semialdehyde + L-Glutamate (R02283, EC 2.6.1.11). Catalysed by acetylornithine/N-succinyldiaminopimelate aminotransferase: argD (U769_02710).
* Prunasin <=> Mandelonitrile. Prunasin + H2O <=> Mandelonitrile + D-Glucose (R02558, EC 3.2.1.21). Catalysed by beta-glucosidase: U769_17095.
* (R,R)-Butane-2,3-diol <=> (R)-Acetoin. (R,R)-Butane-2,3-diol + NAD+ <=> (R)-Acetoin + NADH + H+ (R02946, EC 1.1.1.4). Catalysed by (R,R)-butanediol dehydrogenase / meso-butanediol dehydrogenase / diacetyl reductase: U769_04080, U769_04340; meso-butanediol dehydrogenase / (S,S)-butanediol dehydrogenase / diacetyl reductase: U769_04105.
* Prunasin <=> Amygdalin. Prunasin + D-Glucose <=> Amygdalin + H2O (R02985, EC 3.2.1.21). Catalysed by beta-glucosidase: U769_17095.
* (S)-3-Hydroxybutanoyl-CoA <=> Crotonoyl-CoA. (S)-3-Hydroxybutanoyl-CoA <=> Crotonoyl-CoA + H2O (R03026, EC 4.2.1.17). Catalysed by enoyl-CoA hydratase: U769_06935, U769_17600; 3-hydroxyacyl-CoA dehydrogenase / enoyl-CoA hydratase / 3-hydroxybutyryl-CoA epimerase: U769_17035; 3-hydroxyacyl-CoA dehydrogenase / enoyl-CoA hydratase / 3-hydroxybutyryl-CoA epimerase / enoyl-CoA isomerase: fadB.
* (S)-2-Methylbutanoyl-CoA <=> 2-Methylbut-2-enoyl-CoA. (S)-2-Methylbutanoyl-CoA + Acceptor <=> 2-Methylbut-2-enoyl-CoA + Reduced acceptor (R03172, EC 1.3.8.1, 1.3.8.7). Catalysed by butyryl-CoA dehydrogenase: U769_12455; acyl-CoA dehydrogenase: U769_12465, U769_14210, U769_18085, U769_21415, U769_27270, U769_27345.
* Links (S)-2-Methylbutanoyl-CoA and CoA. (S)-2-Methylbutanoyl-CoA + Enzyme N6-(dihydrolipoyl)lysine <=> CoA + [Dihydrolipoyllysine-residue (2-methylpropanoyl)transferase] S-(2-methylbutanoyl)dihydrolipoyllysine (R03174, EC 2.3.1.168). Catalysed by 2-oxoisovalerate dehydrogenase E2 component (dihydrolipoyl transacylase): U769_07715, U769_13960.
* (S,S)-Butane-2,3-diol <=> (S)-Acetoin. (S,S)-Butane-2,3-diol + NAD+ <=> (S)-Acetoin + NADH + H+ (R03707, EC 1.1.1.76). Catalysed by meso-butanediol dehydrogenase / (S,S)-butanediol dehydrogenase / diacetyl reductase: U769_04105.
* 5-Phosphoribosylamine <=> 5'-Phosphoribosylglycinamide. ATP + 5-Phosphoribosylamine + Glycine <=> ADP + Orthophosphate + 5'-Phosphoribosylglycinamide (R04144, EC 6.3.4.13). Catalysed by phosphoribosylamine---glycine ligase: U769_26635.
* 5'-Phosphoribosylglycinamide <=> 5'-Phosphoribosyl-N-formylglycinamide. 10-Formyltetrahydrofolate + 5'-Phosphoribosylglycinamide <=> Tetrahydrofolate + 5'-Phosphoribosyl-N-formylglycinamide (R04325, EC 2.1.2.2). Catalysed by phosphoribosylglycinamide formyltransferase 1: purN (U769_21065).
* 5'-Phosphoribosyl-N-formylglycinamide <=> 2-(Formamido)-N1-(5'-phosphoribosyl)acetamidine. ATP + 5'-Phosphoribosyl-N-formylglycinamide + L-Glutamine + H2O <=> ADP + Orthophosphate + 2-(Formamido)-N1-(5'-phosphoribosyl)acetamidine + L-Glutamate (R04463, EC 6.3.5.3). Catalysed by phosphoribosylformylglycinamidine synthase: U769_06060.
* 2-(Formamido)-N1-(5'-phosphoribosyl)acetamidine <=> Aminoimidazole ribotide. ATP + 2-(Formamido)-N1-(5'-phosphoribosyl)acetamidine <=> ADP + Orthophosphate + Aminoimidazole ribotide (R04208, EC 6.3.3.1). Catalysed by phosphoribosylformylglycinamidine cyclo-ligase: U769_21060.
* Aminoimidazole ribotide <=> 5-Carboxyamino-1-(5-phospho-D-ribosyl)imidazole. ATP + Aminoimidazole ribotide + HCO3- <=> ADP + Orthophosphate + 5-Carboxyamino-1-(5-phospho-D-ribosyl)imidazole (R07404, EC 6.3.4.18). Catalysed by 5-(carboxyamino)imidazole ribonucleotide synthase: U769_29810.
* 5-Carboxyamino-1-(5-phospho-D-ribosyl)imidazole <=> 1-(5-Phospho-D-ribosyl)-5-amino-4-imidazolecarboxylate (R07405, EC 5.4.99.18). Catalysed by 5-(carboxyamino)imidazole ribonucleotide mutase: U769_29815.
* 1-(5-Phospho-D-ribosyl)-5-amino-4-imidazolecarboxylate <=> 1-(5'-Phosphoribosyl)-5-amino-4-(N-succinocarboxamide)-imidazole. ATP + 1-(5-Phospho-D-ribosyl)-5-amino-4-imidazolecarboxylate + L-Aspartate <=> ADP + Orthophosphate + 1-(5'-Phosphoribosyl)-5-amino-4-(N-succinocarboxamide)-imidazole (R04591, EC 6.3.2.6). Catalysed by phosphoribosylaminoimidazole-succinocarboxamide synthase: U769_20750.
* 1-(5'-Phosphoribosyl)-5-amino-4-(N-succinocarboxamide)-imidazole <=> 1-(5'-Phosphoribosyl)-5-amino-4-imidazolecarboxamide. 1-(5'-Phosphoribosyl)-5-amino-4-(N-succinocarboxamide)-imidazole <=> Fumarate + 1-(5'-Phosphoribosyl)-5-amino-4-imidazolecarboxamide (R04559, EC 4.3.2.2). Catalysed by adenylosuccinate lyase: U769_07310, U769_07315, U769_12025.
* 1-(5'-Phosphoribosyl)-5-amino-4-imidazolecarboxamide <=> 1-(5'-Phosphoribosyl)-5-formamido-4-imidazolecarboxamide. 10-Formyltetrahydrofolate + 1-(5'-Phosphoribosyl)-5-amino-4-imidazolecarboxamide <=> Tetrahydrofolate + 1-(5'-Phosphoribosyl)-5-formamido-4-imidazolecarboxamide (R04560, EC 2.1.2.3). Catalysed by phosphoribosylaminoimidazolecarboxamide formyltransferase / IMP cyclohydrolase: purH.
* 5'-Phosphoribosylglycinamide <=> 5'-Phosphoribosyl-N-formylglycinamide. Formate + ATP + 5'-Phosphoribosylglycinamide <=> ADP + Orthophosphate + 5'-Phosphoribosyl-N-formylglycinamide (R06974, EC 6.3.1.21). Catalysed by phosphoribosylglycinamide formyltransferase 2: purT (U769_06120).
* (2S,3S)-3-Hydroxy-2-methylbutanoyl-CoA <=> 2-Methylacetoacetyl-CoA. (2S,3S)-3-Hydroxy-2-methylbutanoyl-CoA + NAD+ <=> 2-Methylacetoacetyl-CoA + NADH + H+ (R04203, EC 1.1.1.35). Catalysed by 3-hydroxyacyl-CoA dehydrogenase / enoyl-CoA hydratase / 3-hydroxybutyryl-CoA epimerase: U769_17035; 3-hydroxyacyl-CoA dehydrogenase / enoyl-CoA hydratase / 3-hydroxybutyryl-CoA epimerase / enoyl-CoA isomerase: fadB.
* (2S,3S)-3-Hydroxy-2-methylbutanoyl-CoA <=> 2-Methylbut-2-enoyl-CoA. (2S,3S)-3-Hydroxy-2-methylbutanoyl-CoA <=> 2-Methylbut-2-enoyl-CoA + H2O (R04204, EC 4.2.1.17). Catalysed by enoyl-CoA hydratase: U769_06935, U769_17600; 3-hydroxyacyl-CoA dehydrogenase / enoyl-CoA hydratase / 3-hydroxybutyryl-CoA epimerase: U769_17035; 3-hydroxyacyl-CoA dehydrogenase / enoyl-CoA hydratase / 3-hydroxybutyryl-CoA epimerase / enoyl-CoA isomerase: fadB.
* 2-Octaprenyl-6-methoxy-1,4-benzoquinone <=> 2-Octaprenyl-3-methyl-6-methoxy-1,4-benzoquinone. 2-Octaprenyl-6-methoxy-1,4-benzoquinone + S-Adenosyl-L-methionine <=> 2-Octaprenyl-3-methyl-6-methoxy-1,4-benzoquinone + S-Adenosyl-L-homocysteine (R04990). Catalysed by demethylmenaquinone methyltransferase / 2-methoxy-6-polyprenyl-1,4-benzoquinol methylase: ubiE.
* Ethanol <=> Acetaldehyde. Ethanol + 2 Ferricytochrome c <=> 2 Ferrocytochrome c + Acetaldehyde + 2 H+ (R05198, EC 1.1.2.8). Catalysed by alcohol dehydrogenase (cytochrome c): U769_15365.
* 2-Octaprenyl-3-methyl-5-hydroxy-6-methoxy-1,4-benzoquinone <=> Ubiquinone-8. 2-Octaprenyl-3-methyl-5-hydroxy-6-methoxy-1,4-benzoquinone + S-Adenosyl-L-methionine <=> Ubiquinone-8 + S-Adenosyl-L-homocysteine (R05614, EC 2.1.1.64). Catalysed by 2-polyprenyl-6-hydroxyphenyl methylase / 3-demethylubiquinone-9 3-methyltransferase: U769_09060.
* Ethanol <=> Acetaldehyde. Ethanol + Ubiquinone <=> Acetaldehyde + Ubiquinol (R09479, EC 1.1.5.5). Catalysed by alcohol dehydrogenase (quinone), cytochrome c subunit: U769_13875.
* meso-2,3-Butanediol <=> (S)-Acetoin. meso-2,3-Butanediol + NAD+ <=> (S)-Acetoin + NADH + H+ (R10504, EC 1.1.1.-). Catalysed by (R,R)-butanediol dehydrogenase / meso-butanediol dehydrogenase / diacetyl reductase: U769_04080, U769_04340.
* meso-2,3-Butanediol <=> (R)-Acetoin. meso-2,3-Butanediol + NAD+ <=> (R)-Acetoin + NADH + H+ (R10505, EC 1.1.1.-). Catalysed by meso-butanediol dehydrogenase / (S,S)-butanediol dehydrogenase / diacetyl reductase: U769_04105.
* Dihydro-heme d1 <=> Heme d1. Dihydro-heme d1 + Acceptor <=> Heme d1 + Reduced acceptor (R12698). Catalysed by dihydro-heme d1 dehydrogenase: U769_02595.
* UDP-glucose <=> D-Glucose 1-phosphate. UTP + D-Glucose 1-phosphate <=> Diphosphate + UDP-glucose (R00289, EC 2.7.7.9). Catalysed by UTP--glucose-1-phosphate uridylyltransferase: U769_15160.
* D-Fructose <=> D-Fructose 6-phosphate. ATP + D-Fructose <=> ADP + D-Fructose 6-phosphate (R00760, EC 2.7.1.4). Catalysed by fructokinase: U769_13515.
* (S)-3-Methyl-2-oxopentanoic acid + Enzyme N6-(lipoyl)lysine <=> [Dihydrolipoyllysine-residue (2-methylpropanoyl)transferase] S-(2-methylbutanoyl)dihydrolipoyllysine + CO2 (R04225, EC 1.2.4.4). Catalysed by 2-oxoisovalerate dehydrogenase E1 component subunit alpha: U769_07705, U769_13970; 2-oxoisovalerate dehydrogenase E1 component subunit beta: U769_07710, U769_13965.
* Enzyme N6-(dihydrolipoyl)lysine + NAD+ <=> Enzyme N6-(lipoyl)lysine + NADH + H+ (R07618, EC 1.8.1.4). Catalysed by dihydrolipoyl dehydrogenase: U769_13955, U769_17805, U769_26505.
* (2E)-3-(4-Hydroxyphenyl)-2-isocyanoprop-2-enoate <=> Paerucumarin (R12884). Catalysed by paerucumarin biosynthesis protein PvcC: U769_13925; paerucumarin biosynthesis protein PvcD: U769_13920.

Other genes on the map:
* glpE (U769_03015): thiosulfate sulfurtransferase [K02439; EC 2.8.1.1]
* U769_10090: phosphate acyltransferase [K03621; EC 2.3.1.274]
* U769_13300: L-ornithine 5-monooxygenase [K10531; EC 1.14.13.195, 1.14.13.196]
* U769_01500: N-carbamoylputrescine amidase [K12251; EC 3.5.1.53]
* U769_19650: N-carbamoylputrescine amidase [K12251; EC 3.5.1.53]
* U769_13930: hypothetical protein [K22874; EC 1.14.20.9, 1.14.20.10]
* U769_13935: paerucumarin biosynthesis protein PvcA [K22952; EC 4.1.99.24]
* U769_05300: lipid carrier protein [K24843]

Modules complete in this genome:
* Valine/isoleucine biosynthesis, pyruvate => valine / 2-oxobutanoate => isoleucine (M00019)
* Cysteine biosynthesis, serine => cysteine (M00021)
* Shikimate pathway, phosphoenolpyruvate + erythrose-4P => chorismate (M00022)
* Tryptophan biosynthesis, chorismate => tryptophan (M00023)
* Phenylalanine biosynthesis, chorismate => phenylpyruvate => phenylalanine (M00024)
* Riboflavin biosynthesis, plants and bacteria, GTP => riboflavin/FMN/FAD (M00125)
* Histidine biosynthesis, PRPP => histidine (M00026)
* Tyrosine biosynthesis, chorismate => arogenate => tyrosine (M00040)
* Ubiquinone biosynthesis, prokaryotes, chorismate (+ polyprenyl-PP) => ubiquinol (M00117)
* Pantothenate biosynthesis, valine/L-aspartate => pantothenate (M00119)
* Threonine biosynthesis, aspartate => homoserine => threonine (M00018)
* Heme biosynthesis, plants and bacteria, glutamate => heme (M00121)
* Leucine biosynthesis, 2-oxoisovalerate => 2-oxoisocaproate (M00432)
* Siroheme biosynthesis, glutamyl-tRNA => siroheme (M00846)
* dTDP-L-Rha biosynthesis, Glc-1P => dTDP-L-Rha (M00793)
* Pyocyanine biosynthesis, chorismate => pyocyanine (M00835)
* Ubiquinone biosynthesis, O2-independent, prokaryotes, chorismate (+ polyprenyl-PP) => ubiquinol (M00989)
* PQS (Pseudomonas quinolone signal) biosynthesis, anthranilate (+ octanoyl-CoA) => HHQ => PQS (M01065)
* Paerucumarin biosynthesis, tyrosine => paerucumarin (M01068)

Related pathways:
* Glycolysis / Gluconeogenesis; Citrate cycle (TCA cycle); Pentose phosphate pathway; Ascorbate and aldarate metabolism; Ubiquinone and other terpenoid-quinone biosynthesis; Arginine biosynthesis; Purine metabolism; Alanine, aspartate and glutamate metabolism; Glycine, serine and threonine metabolism; Monobactam biosynthesis; Cysteine and methionine metabolism; Valine, leucine and isoleucine degradation; Valine, leucine and isoleucine biosynthesis; Lysine biosynthesis; Carbapenem biosynthesis; Histidine metabolism; Tryptophan metabolism; Phenylalanine, tyrosine and tryptophan biosynthesis; Novobiocin biosynthesis; Phenazine biosynthesis; Phosphonate and phosphinate metabolism; Cyanoamino acid metabolism; Starch and sucrose metabolism; Streptomycin biosynthesis; Polyketide sugar unit biosynthesis; Acarbose and validamycin biosynthesis; Glycerophospholipid metabolism; alpha-Linolenic acid metabolism; Glyoxylate and dicarboxylate metabolism; Butanoate metabolism; Riboflavin metabolism; Pantothenate and CoA biosynthesis; Porphyrin metabolism; Terpenoid backbone biosynthesis; Biosynthesis of various other secondary metabolites; Biosynthesis of various plant secondary metabolites; Biosynthesis of siderophore group nonribosomal peptides
